Rhodoferax_mE_1_ex (diana-sz/community_ecms): [array([], dtype='<U1')] (part 2 of 3)
Organism: an organism or community that the file does not name
829 reactions.

251. ribonucleoside-triphosphate reductase (ATP), EC 1.17.4.2
   ATP C10H12N5O13P3 + Reduced thioredoxin → DATP C10H12N5O12P3 + H2O + Oxidized thioredoxin  (cytosol)

252. ribonucleoside-triphosphate reductase (GTP), EC 1.17.4.2
   GTP C10H12N5O14P3 + Reduced thioredoxin → DGTP C10H12N5O13P3 + H2O + Oxidized thioredoxin  (cytosol)

253. ribonucleoside-triphosphate reductase (CTP), EC 1.17.4.2
   CTP C9H12N3O14P3 + Reduced thioredoxin → DCTP C9H12N3O13P3 + H2O + Oxidized thioredoxin  (cytosol)

254. ribonucleoside-triphosphate reductase (UTP), EC 1.17.4.2
   Reduced thioredoxin + UTP C9H11N2O15P3 → DUTP C9H11N2O14P3 + H2O + Oxidized thioredoxin  (cytosol)

255. UMP kinase, EC 2.7.4.14, 2.7.4.22, 2.7.4.4
   ATP C10H12N5O13P3 + UMP ⇌ ADP C10H12N5O10P2 + UDP C9H11N2O12P2  (cytosol)

256. UDP-sugar hydrolase, EC 3.6.1.54
   H2O + UDP-2,3-bis(3-hydroxytetradecanoyl)glucosamine → 2 H+ + 2,3-Bis(3-hydroxytetradecanoyl)-beta-D-glucosaminyl 1-phosphate + UMP  (cytosol)

257. uridylate kinase (UMP)
   ATP C10H12N5O13P3 + UMP → ADP C10H12N5O10P2 + UDP C9H11N2O12P2  (cytosol)

258. Fatty acid biosynthesis (n-C14:0)
   Acetoacetyl-ACP + 17 H+ + 5 Malonyl-[acyl-carrier protein] + 12 NADPH → 5 ACP + 5 CO2 + 6 H2O + Myristoyl-ACP (n-C14:0ACP) + 12 NADP+  (cytosol)

259. Fatty acid biosynthesis (n-C14:1)
   Acetoacetyl-ACP + 16 H+ + 5 Malonyl-[acyl-carrier protein] + 11 NADPH → 5 ACP + 5 CO2 + 6 H2O + 11 NADP+ + Cis-tetradec-7-enoyl-[acyl-carrier protein] (n-C14:1)  (cytosol)

260. Fatty acid biosynthesis (n-C16:0)
   Acetoacetyl-ACP + 20 H+ + 6 Malonyl-[acyl-carrier protein] + 14 NADPH → 6 ACP + 6 CO2 + 7 H2O + 14 NADP+ + Palmitoyl-ACP (n-C16:0ACP)  (cytosol)

261. Fatty acid biosynthesis (n-C16:1)
   Acetoacetyl-ACP + 19 H+ + 6 Malonyl-[acyl-carrier protein] + 13 NADPH → 6 ACP + 6 CO2 + 7 H2O + Cis-hexadec-9-enoyl-[acyl-carrier protein] (n-C16:1) + 13 NADP+  (cytosol)

262. Fatty acid biosynthesis (n-C18:1)
   Acetoacetyl-ACP + 22 H+ + 7 Malonyl-[acyl-carrier protein] + 15 NADPH → 7 ACP + 7 CO2 + 8 H2O + 15 NADP+ + Cis-octadec-11-enoyl-[acyl-carrier protein] (n-C18:1)  (cytosol)

263. b-ketoacyl synthase, EC 2.3.1.180
   Acetyl-CoA + H+ + Malonyl-[acyl-carrier protein] → Acetoacetyl-ACP + CO2 + CoA  (cytosol)

264. (3R)-3-Hydroxybutanoyl-[acyl-carrier protein]:NADP+ oxidoreductase
   Acetoacetyl-ACP + H+ + NADPH → 3R 3 Hydroxybutanoyl acyl carrier protein C4H7O2X + NADP+  (cytosol)

265. CDP-Diacylglycerol synthetase (Ecoli)
   CTP C9H12N3O14P3 + H+ + 0.02 Phosphatidate (E.coli) ⇌ 0.02 CDPdiacylglycerol (E coli) + Diphosphate  (cytosol)

266. Phosphatidylglycerol synthase (Ecoli)
   0.02 CDPdiacylglycerol (E coli) + Glycerol 3-phosphate ⇌ CMP + H+ + 0.02 Phosphatidylglycerophosphate (Ecoli)  (cytosol)

267. Phosphatidylglycerol phosphate phosphatase (Ecoli), EC 3.1.3.27
   H2O + 0.02 Phosphatidylglycerophosphate (Ecoli) → 0.02 Phosphatidylglycerol (Ecoli) + Phosphate  (cytosol)

268. Phospholipid synthesis reaction, E. coli
   0.057 Cardiolipin (Ecoli) + 2 H2O + 0.688 Phosphatidylethanolamine (ecoli) + 0.193 Phosphatidylglycerol (Ecoli) + 0.062 Phosphatidylserine (Ecoli) → 0.5 Phosphate + plipid_Eco  (cytosol)

269. Cardiolipin Synthase (E.coli)
   0.04 Phosphatidylglycerol (Ecoli) ⇌ 0.02 Cardiolipin (Ecoli) + Glycerol  (cytosol)

270. alcohol dehydrogenase (glycerol), EC 1.1.1.21, 1.1.1.72
   D-Glyceraldehyde + H+ + NADH ⇌ Glycerol + NAD+  (cytosol)

271. glycerol kinase, EC 2.7.1.30
   ATP C10H12N5O13P3 + Glycerol → ADP C10H12N5O10P2 + Glycerol 3-phosphate + H+  (cytosol)

272. glycerol-3-phosphate dehydrogenase (NAD), EC 1.1.1.8, 1.1.1.94
   Glycerol 3-phosphate + NAD+ ⇌ Dihydroxyacetone phosphate + H+ + NADH  (cytosol)

273. L-fuculose 1-phosphate aldolase, EC 4.1.2.17
   L-Fuculose 1-phosphate ⇌ Dihydroxyacetone phosphate + lald-L  (cytosol)

274. glycerol-3-phosphate dehydrogenase (NADP), EC 1.1.1.94
   Glycerol 3-phosphate + NADP+ ⇌ Dihydroxyacetone phosphate + H+ + NADPH  (cytosol)

275. fructose-bisphosphate aldolase, EC 4.1.2.13
   D-Fructose 1,6-bisphosphate ⇌ Dihydroxyacetone phosphate + Glyceraldehyde 3-phosphate  (cytosol)

276. triose-phosphate isomerase, EC 5.3.1.1
   Dihydroxyacetone phosphate ⇌ Glyceraldehyde 3-phosphate  (cytosol)

277. 1-deoxy-D-xylulose 5-phosphate synthase, EC 2.2.1.7
   Glyceraldehyde 3-phosphate + H+ + Pyruvate → CO2 + 1-deoxy-D-xylulose 5-phosphate  (cytosol)

278. 1-deoxy-D-xylulose-5-phosphate reductoisomerase
   1-deoxy-D-xylulose 5-phosphate + H+ + NADPH ⇌ 2-C-methyl-D-erythritol 4-phosphate + NADP+  (cytosol)

279. Pyridoxine 5'-phosphate synthase
   1-deoxy-D-xylulose 5-phosphate + NAD+ + O-Phospho-4-hydroxy-L-threonine → CO2 + 2 H2O + H+ + NADH + Pyridoxine 5'-phosphate + Phosphate  (cytosol)

280. pyridoxine 5'-phosphate oxidase
   O2 + Pyridoxine 5'-phosphate ⇌ Hydrogen peroxide + H+ + Pyridoxal 5'-phosphate  (cytosol)

281. D-alanine transaminase
   ala-D + Pyridoxal 5'-phosphate → Pyridoxamine 5'-phosphate + Pyruvate  (cytosol)

282. pyridoxamine-phosphate oxidase, EC 1.4.3.5
   H2O + O2 + Pyridoxamine 5'-phosphate → Hydrogen peroxide + Ammonium + Pyridoxal 5'-phosphate  (cytosol)

283. alanine transaminase
   ala-L + Pyridoxal 5'-phosphate → Pyridoxamine 5'-phosphate + Pyruvate  (cytosol)

284. pyruvate phosphate dikinase, EC 2.7.9.1
   ATP C10H12N5O13P3 + Phosphate + Pyruvate → AMP + H+ + Phosphoenolpyruvate + Diphosphate  (cytosol)

285. phosphoenolpyruvate carboxylase, EC 4.1.1.31
   CO2 + H2O + Phosphoenolpyruvate → H+ + Oxaloacetate + Phosphate  (cytosol)

286. enolase, EC 4.2.1.11
   D-Glycerate 2-phosphate ⇌ H2O + Phosphoenolpyruvate  (cytosol)

287. pyruvate kinase, EC 2.7.1.40
   ADP C10H12N5O10P2 + H+ + Phosphoenolpyruvate → ATP C10H12N5O13P3 + Pyruvate  (cytosol)

288. Tryptophanase (L-tryptophan), EC 4.1.99.1
   H2O + trp-L ⇌ Indole + Ammonium + Pyruvate  (cytosol)

289. pyruvate dehydrogenase, EC 1.2.1, 1.2.1.51, 1.2.4.1
   CoA + NAD+ + Pyruvate → Acetyl-CoA + CO2 + NADH  (cytosol)

290. acetyl-CoA hydrolase, EC 3.1.2.1
   Acetyl-CoA + H2O → Acetate + CoA + H+  (cytosol)

291. acetyl-CoA C-acyltransferase (octanoyl-CoA), EC 2.3.1.16, 2.3.1.9
   Acetyl-CoA + Octanoyl-CoA (n-C8:0CoA) ⇌ 3-Oxodecanoyl-CoA + CoA  (cytosol)

292. 3-hydroxyacyl-CoA dehydrogenase (3-oxodecanoyl-CoA), EC 1.1.1.211, 1.1.1.35
   3-Oxodecanoyl-CoA + H+ + NADH ⇌ (S)-3-Hydroxydecanoyl-CoA + NAD+  (cytosol)

293. 3-hydroxyacyl-CoA dehydratase (3-hydroxydecanoyl-CoA), EC 4.2.1.17, 4.2.1.74
   (S)-3-Hydroxydecanoyl-CoA ⇌ Trans-Dec-2-enoyl-CoA + H2O  (cytosol)

294. acyl-CoA dehydrogenase (decanoyl-CoA), EC 1.3.99.3
   Decanoyl CoA C31H50N7O17P3S + NAD+ ⇌ Trans-Dec-2-enoyl-CoA + H+ + NADH  (cytosol)

295. acetyl-CoA C-acyltransferase (decanoyl-CoA), EC 2.3.1.9
   Acetyl-CoA + Decanoyl CoA C31H50N7O17P3S ⇌ 3-Oxododecanoyl-CoA + CoA  (cytosol)

296. 3-hydroxyacyl-CoA dehydrogenase (3-oxododecanoyl-CoA), EC 1.1.1.211, 1.1.1.35
   3-Oxododecanoyl-CoA + H+ + NADH ⇌ (S)-3-Hydroxydodecanoyl-CoA + NAD+  (cytosol)

297. 3-hydroxyacyl-CoA dehydratase (3-hydroxydodecanoyl-CoA), EC 4.2.1.17, 4.2.1.74
   (S)-3-Hydroxydodecanoyl-CoA ⇌ H2O + trans-dd2coa  (cytosol)

298. acyl-CoA dehydrogenase (dodecanoyl-CoA)
   Dodecanoyl CoA n C120CoA C33H54N7O17P3S + NAD+ ⇌ H+ + NADH + trans-dd2coa  (cytosol)

299. acetyl-CoA C-acyltransferase (dodecanoyl-CoA), EC 2.3.1.16, 2.3.1.9
   Acetyl-CoA + Dodecanoyl CoA n C120CoA C33H54N7O17P3S ⇌ 3-Oxotetradecanoyl-CoA + CoA  (cytosol)

300. 3-hydroxyacyl-CoA dehydrogenase (3-oxotetradecanoyl-CoA), EC 1.1.1.211, 1.1.1.35
   3-Oxotetradecanoyl-CoA + H+ + NADH ⇌ (S)-3-Hydroxytetradecanoyl-CoA + NAD+  (cytosol)

301. 3-hydroxyacyl-CoA dehydratase (3-hydroxytetradecanoyl-CoA), EC 4.2.1.17, 4.2.1.74
   (S)-3-Hydroxytetradecanoyl-CoA ⇌ H2O + Trans-Tetradec-2-enoyl-CoA  (cytosol)

302. acyl-CoA dehydrogenase (tetradecanoyl-CoA), EC 1.3.99.3
   NAD+ + Tetradecanoyl-CoA (n-C14:0CoA) ⇌ H+ + NADH + Trans-Tetradec-2-enoyl-CoA  (cytosol)

303. acetyl-CoA C-acyltransferase (tetradecanoyl-CoA), EC 2.3.1.155, 2.3.1.16, 2.3.1.9
   Acetyl-CoA + Tetradecanoyl-CoA (n-C14:0CoA) ⇌ 3-Oxohexadecanoyl-CoA + CoA  (cytosol)

304. 3-hydroxyacyl-CoA dehydrogenase (3-oxohexadecanoyl-CoA), EC 1.1.1.211, 1.1.1.35
   3-Oxohexadecanoyl-CoA + H+ + NADH ⇌ (S)-3-Hydroxyhexadecanoyl-CoA + NAD+  (cytosol)

305. 3-hydroxyacyl-CoA dehydratase (3-hydroxyhexadecanoyl-CoA), EC 4.2.1.17, 4.2.1.74
   (S)-3-Hydroxyhexadecanoyl-CoA ⇌ H2O + Trans-Hexadec-2-enoyl-CoA  (cytosol)

306. acyl-CoA dehydrogenase (hexadecanoyl-CoA)
   NAD+ + Palmitoyl-CoA (n-C16:0CoA) ⇌ H+ + Trans-Hexadec-2-enoyl-CoA + NADH  (cytosol)

307. acetyl-CoA carboxylase, EC 6.4.1.2
   Acetyl-CoA + ATP C10H12N5O13P3 + Bicarbonate → ADP C10H12N5O10P2 + H+ + Malonyl CoA + Phosphate  (cytosol)

308. phosphotransacetylase, EC 2.3.1.8
   Acetyl-CoA + Phosphate ⇌ Acetyl phosphate + CoA  (cytosol)

309. phosphoenolpyruvate synthase, EC 2.7.9.2
   ATP C10H12N5O13P3 + H2O + Pyruvate → AMP + 2 H+ + Phosphoenolpyruvate + Phosphate  (cytosol)

310. 2-dehydro-3-deoxy-phosphooctonate aldolase, EC 2.5.1.55
   D-Arabinose 5-phosphate + H2O + Phosphoenolpyruvate → 3-Deoxy-D-manno-octulosonate 8-phosphate + Phosphate  (cytosol)

311. 3-deoxy-manno-octulosonate-8-phosphatase, EC 3.1.3.45
   H2O + 3-Deoxy-D-manno-octulosonate 8-phosphate → 3-Deoxy-D-manno-2-octulosonate + Phosphate  (cytosol)

312. 3-deoxy-manno-octulosonate cytidylyltransferase
   CTP C9H12N3O14P3 + 3-Deoxy-D-manno-2-octulosonate → CMP-3-deoxy-D-manno-octulosonate + Diphosphate  (cytosol)

313. UDP-N-acetylglucosamine 1-carboxyvinyltransferase, EC 2.5.1.7
   Phosphoenolpyruvate + UDP-N-acetyl-D-glucosamine → Phosphate + UDP-N-acetyl-3-O-(1-carboxyvinyl)-D-glucosamine  (cytosol)

314. UDP-N-acetylenolpyruvoylglucosamine reductase, EC 1.3.1.98
   H+ + NADPH + UDP-N-acetyl-3-O-(1-carboxyvinyl)-D-glucosamine → NADP+ + UDP-N-acetylmuramate  (cytosol)

315. UDP-N-acetylmuramoyl-L-alanine synthetase, EC 6.3.2.8
   ala-L + ATP C10H12N5O13P3 + UDP-N-acetylmuramate → ADP C10H12N5O10P2 + H+ + Phosphate + UDP-N-acetylmuramoyl-L-alanine  (cytosol)

316. UDP-N-acetylmuramoyl-L-alanyl-D-glutamate synthetase, EC 6.3.2.9
   ATP C10H12N5O13P3 + glu-D + UDP-N-acetylmuramoyl-L-alanine → ADP C10H12N5O10P2 + H+ + Phosphate + UDP-N-acetylmuramoyl-L-alanyl-D-glutamate  (cytosol)

317. UDP-N-acetylmuramoyl-L-alanyl-D-glutamyl-meso-2,6-diaminopimelate synthetase, EC 6.3.2.13
   Meso-2,6-Diaminoheptanedioate + ATP C10H12N5O13P3 + UDP-N-acetylmuramoyl-L-alanyl-D-glutamate → ADP C10H12N5O10P2 + H+ + Phosphate + UDP-N-acetylmuramoyl-L-alanyl-D-gamma-glutamyl-meso-2,6-diaminopimelate  (cytosol)

318. UDP-N-acetylmuramoyl-L-alanyl-D-glutamyl-meso-2,6-diaminopimeloyl-D-alanyl-D-alanine synthetase, EC 6.3.2.10
   D-Alanyl-D-alanine + ATP C10H12N5O13P3 + UDP-N-acetylmuramoyl-L-alanyl-D-gamma-glutamyl-meso-2,6-diaminopimelate → ADP C10H12N5O10P2 + H+ + Phosphate + UDP-N-acetylmuramoyl-L-alanyl-D-glutamyl-meso-2,6-diaminopimeloyl-D-alanyl-D-alanine  (cytosol)

319. phospho-N-acetylmuramoyl-pentapeptide-transferase (meso-2,6-diaminopimelate), EC 2.7.8.13
   Undecaprenyl phosphate + UDP-N-acetylmuramoyl-L-alanyl-D-glutamyl-meso-2,6-diaminopimeloyl-D-alanyl-D-alanine → Undecaprenyl-diphospho-N-acetylmuramoyl-L-alanyl-D-glutamyl-meso-2,6-diaminopimeloyl-D-alanyl-D-alanine + UMP  (cytosol)

320. UDP-N-acetylglucosamine-N-acetylmuramyl-(pentapeptide)pyrophosphoryl-undecaprenol N-acetylglucosamine transferase, EC 2.4.1.227
   UDP-N-acetyl-D-glucosamine + Undecaprenyl-diphospho-N-acetylmuramoyl-L-alanyl-D-glutamyl-meso-2,6-diaminopimeloyl-D-alanyl-D-alanine → H+ + Undecaprenyl-diphospho-N-acetylmuramoyl-(N-acetylglucosamine)-L-ala-D-glu-meso-2,6-diaminopimeloyl-D-ala-D-ala + UDP C9H11N2O12P2  (cytosol)

321. Peptidoglycan subunit synthesis
   Undecaprenyl-diphospho-N-acetylmuramoyl-(N-acetylglucosamine)-L-ala-D-glu-meso-2,6-diaminopimeloyl-D-ala-D-ala → H+ + Peptidoglycan subunit of Escherichia coli + Undecaprenyl diphosphate  (cytosol)

322. undecaprenyl-diphosphatase
   H2O + Undecaprenyl diphosphate → H+ + Phosphate + Undecaprenyl phosphate  (cytosol)

323. D-glucose transport via PEP:Pyr PTS
   glc-D [extracellular space] + Phosphoenolpyruvate [cytosol] → D-Glucose 6-phosphate [cytosol] + Pyruvate [cytosol]

324. glucose-6-phosphate isomerase, EC 5.3.1.9
   D-Glucose 6-phosphate ⇌ D-Fructose 6-phosphate  (cytosol)

325. glutamine-fructose-6-phosphate transaminase, EC 2.6.1.16
   D-Fructose 6-phosphate + gln-L → D-Glucosamine 6-phosphate + glu-L  (cytosol)

326. phosphoglucosamine mutase, EC 5.4.2.10
   D-Glucosamine 1-phosphate ⇌ D-Glucosamine 6-phosphate  (cytosol)

327. dihydrofolate synthase, EC 6.3.2.12, 6.3.2.17
   ATP C10H12N5O13P3 + Dihydropteroate + glu-L → ADP C10H12N5O10P2 + 7,8-Dihydrofolate + H+ + Phosphate  (cytosol)

328. glutamate-cysteine ligase
   ATP C10H12N5O13P3 + cys-L + glu-L → ADP C10H12N5O10P2 + Gamma-L-Glutamyl-L-cysteine + H+ + Phosphate  (cytosol)

329. O-Phospho-4-hydroxy-L-threonine:2-oxoglutarate aminotransferase, EC 2.6.1.52
   glu-L + 2-Oxo-3-hydroxy-4-phosphobutanoate ⇌ 2-Oxoglutarate + O-Phospho-4-hydroxy-L-threonine  (cytosol)

330. isocitrate dehydrogenase (NADP)
   Isocitrate + NADP+ ⇌ 2-Oxoglutarate + CO2 + NADPH  (cytosol)

331. glutamate synthase (NADPH), EC 1.4.1.13
   2-Oxoglutarate + gln-L + H+ + NADPH → 2 glu-L + NADP+  (cytosol)

332. phosphoserine transaminase, EC 2.6.1.52
   3-Phosphohydroxypyruvate + glu-L → 2-Oxoglutarate + pser-L  (cytosol)

333. phenylalanine transaminase, EC 2.6.1.1, 2.6.1.5, 2.6.1.57
   2-Oxoglutarate + phe-L ⇌ glu-L + Phenylpyruvate  (cytosol)

334. Glutamyl-tRNA synthetase, EC 6.1.1, 6.1.1.17, 6.1.1.24
   ATP C10H12N5O13P3 + glu-L + TRNA (Glu) → AMP + L-Glutamyl-tRNA(Glu) + Diphosphate  (cytosol)

335. glutamyl-tRNA reductase, EC 1.2.1.70
   L-Glutamyl-tRNA(Glu) + H+ + NADPH → L-Glutamate 1-semialdehyde + NADP+ + TRNA (Glu)  (cytosol)

336. glutamate-1-semialdehyde aminotransferase
   L-Glutamate 1-semialdehyde → 5-Amino-4-oxopentanoate  (cytosol)

337. porphobilinogen synthase, EC 4.2.1.24
   2 5-Amino-4-oxopentanoate → 2 H2O + H+ + Porphobilinogen  (cytosol)

338. hydroxymethylbilane synthase, EC 2.5.1.61, 4.3.1.8
   H2O + 4 Porphobilinogen → Hydroxymethylbilane + 4 Ammonium  (cytosol)

339. uroporphyrinogen-III synthase, EC 4.2.1.75
   Hydroxymethylbilane → H2O + Uroporphyrinogen III  (cytosol)

340. uroporphyrinogen decarboxylase (uroporphyrinogen III), EC 4.1.1.37
   4 H+ + Uroporphyrinogen III → 4 CO2 + Coproporphyrinogen III  (cytosol)

341. coproporphyrinogen oxidase, EC 1.3.3.3
   Coproporphyrinogen III + 2 H+ + O2 → 2 CO2 + 2 H2O + Protoporphyrinogen IX  (cytosol)

342. glutaminyl-tRNA synthase (glutamine-hydrolysing)
   ATP C10H12N5O13P3 + gln-L + L-Glutamyl-tRNA(Glu) + H2O → ADP C10H12N5O10P2 + L-Glutaminyl-tRNA(Gln) + glu-L + H+ + Phosphate  (cytosol)

343. glutamine synthetase, EC 6.3.1.2
   ATP C10H12N5O13P3 + glu-L + Ammonium → ADP C10H12N5O10P2 + gln-L + H+ + Phosphate  (cytosol)

344. asparagine synthase (glutamine-hydrolysing), EC 6.3.5.4
   asp-L + ATP C10H12N5O13P3 + gln-L + H2O → AMP + asn-L + glu-L + H+ + Diphosphate  (cytosol)

345. L-asparaginase, EC 3.5.1.1, 3.5.1.38, 3.5.5.4
   asn-L + H2O → asp-L + Ammonium  (cytosol)

346. L-aspartase, EC 4.3.1.1
   asp-L → Fumarate + Ammonium  (cytosol)

347. adenylsuccinate lyase, EC 4.3.2.2
   N6-(1,2-Dicarboxyethyl)-AMP ⇌ AMP + Fumarate  (cytosol)

348. fumarate transport in/out via sodium symport
   Fumarate [extracellular space] + Sodium [extracellular space] ⇌ Fumarate [cytosol] + Sodium [cytosol]

349. dicarboyxlic acid transporter (succinate:fumarate)
   Fumarate [extracellular space] + Succinate [cytosol] ⇌ Fumarate [cytosol] + Succinate [extracellular space]

350. succinate transporter in/out via sodium symport
   Sodium [extracellular space] + Succinate [extracellular space] ⇌ Sodium [cytosol] + Succinate [cytosol]

351. succinate dehydrogenase
   FAD + Succinate → FADH2 + Fumarate  (cytosol)

352. Citrate transport via succinate antiport
   Citrate [extracellular space] + Succinate [cytosol] → Citrate [cytosol] + Succinate [extracellular space]

353. Citrate lyase, EC 4.1.3.6
   Citrate → Acetate + Oxaloacetate  (cytosol)

354. Aspartyl-tRNA synthetase, EC 6.1.1.12, 6.1.1.23
   asp-L + ATP C10H12N5O13P3 + TRNA(Asp) → AMP + L-Aspartyl-tRNA(Asp) + Diphosphate  (cytosol)

355. aspartate kinase, EC 2.7.2.4
   asp-L + ATP C10H12N5O13P3 ⇌ 4-Phospho-L-aspartate + ADP C10H12N5O10P2  (cytosol)

356. aspartate-semialdehyde dehydrogenase, EC 1.2.1.11
   L-Aspartate 4-semialdehyde + NADP+ + Phosphate ⇌ 4-Phospho-L-aspartate + H+ + NADPH  (cytosol)

357. aspartate 1-decarboxylase, EC 4.1.1.11, 4.1.1.15
   asp-L + H+ → ala-B + CO2  (cytosol)

358. L-aspartate oxidase
   asp-L + ubq8 → H+ + Iminoaspartate + ubq8h2  (cytosol)

359. cytochrome-c reductase (ubiquinol8: 2 protons translocated)
   2 Ferricytochrome c C42H50FeN8O6S2 [cytosol] + ubq8h2 [cytosol] → 2 Ferrocytochrome c C42H50FeN8O6S2 [cytosol] + 2 H+ [extracellular space] + ubq8 [cytosol]

360. isoquinoline 1-oxidoreductase
   2 Ferricytochrome c C42H50FeN8O6S2 + H2O + iqnl ⇌ 2 Ferrocytochrome c C42H50FeN8O6S2 + 2 H+ + iqnln  (cytosol)

361. cytochrome-c peroxidase
   2 Ferrocytochrome c C42H50FeN8O6S2 + Hydrogen peroxide + 2 H+ → 2 Ferricytochrome c C42H50FeN8O6S2 + 2 H2O  (cytosol)

362. Fe (III) Reductase: G sulfurreducens
   Iron (Fe3+) [extracellular space] + Ferrocytochrome c C42H50FeN8O6S2 [cytosol] → Fe2+ [extracellular space] + Ferricytochrome c C42H50FeN8O6S2 [cytosol]

363. iron (II) transport via ABC system
   ATP C10H12N5O13P3 [cytosol] + Fe2+ [extracellular space] + H2O [cytosol] → ADP C10H12N5O10P2 [cytosol] + Fe2+ [cytosol] + H+ [cytosol] + Phosphate [cytosol]

364. glycerol-3-phosphate dehydrogenase (ubiquinone-8)
   Glycerol 3-phosphate + ubq8 → Dihydroxyacetone phosphate + ubq8h2  (cytosol)

365. cytochrome oxidase bd (ubiquinol-8: 2 protons)
   2 H+ [cytosol] + 0.5 O2 [cytosol] + ubq8h2 [cytosol] → H2O [cytosol] + 2 H+ [extracellular space] + ubq8 [cytosol]

366. NADH dehydrogenase (Ubiquinone-8 & 2 protons)
   3 H+ [cytosol] + NADH [cytosol] + ubq8 [cytosol] → 2 H+ [extracellular space] + NAD+ [cytosol] + ubq8h2 [cytosol]

367. Nitrate reductase (Ubiquinol-8)
   2 H+ [cytosol] + Nitrate [cytosol] + ubq8h2 [cytosol] → H2O [cytosol] + 2 H+ [extracellular space] + Nitrite [cytosol] + ubq8 [cytosol]

368. nitrite reductase (NADH)
   4 H+ + 3 NADH + Nitrite → H2O + 3 NAD+ + Ammonium hydroxide  (cytosol)

369. NH4OH dissociation
   H+ + Ammonium hydroxide ⇌ H2O + Ammonium  (cytosol)

370. nitrite reductase (NADPH), EC 1.7.1.4
   4 H+ + 3 NADPH + Nitrite → H2O + 3 NADP+ + Ammonium hydroxide  (cytosol)

371. nitrite transport out via proton antiport
   H+ [extracellular space] + Nitrite [cytosol] → H+ [cytosol] + Nitrite [extracellular space]

372. nitrate transport in via nitrite antiport
   Nitrite [cytosol] + Nitrate [extracellular space] → Nitrite [extracellular space] + Nitrate [cytosol]

373. Quinone oxidoreductase
   H+ + NADPH + ubq8 → NADP+ + ubq8h2  (cytosol)

374. succinate dehyrdogenase
   FADH2 + ubq8 ⇌ FAD + ubq8h2  (cytosol)

375. dihydoorotic acid dehydrogenase (quinone8)
   (S)-Dihydroorotate + ubq8 → Orotate + ubq8h2  (cytosol)

376. orotate phosphoribosyltransferase, EC 2.4.2.10
   Orotidine 5'-phosphate + Diphosphate ⇌ Orotate + 5-Phospho-alpha-D-ribose 1-diphosphate  (cytosol)

377. orotate transport via sodium symport
   Sodium [extracellular space] + Orotate [extracellular space] ⇌ Sodium [cytosol] + Orotate [cytosol]

378. anthranilate phosphoribosyltransferase, EC 2.4.2.18
   Anthranilate + 5-Phospho-alpha-D-ribose 1-diphosphate → Diphosphate + N-(5-Phospho-D-ribosyl)anthranilate  (cytosol)

379. phosphoribosylanthranilate isomerase, EC 5.3.1.24
   N-(5-Phospho-D-ribosyl)anthranilate ⇌ 1-(2-Carboxyphenylamino)-1-deoxy-D-ribulose 5-phosphate  (cytosol)

380. indole-3-glycerol-phosphate synthase, EC 4.1.1.48
   1-(2-Carboxyphenylamino)-1-deoxy-D-ribulose 5-phosphate + H+ → C'-(3-Indolyl)-glycerol 3-phosphate + CO2 + H2O  (cytosol)

381. tryptophan synthase (indoleglycerol phosphate), EC 4.2.1.20
   C'-(3-Indolyl)-glycerol 3-phosphate + ser-L → Glyceraldehyde 3-phosphate + H2O + trp-L  (cytosol)

382. glyceraldehyde-3-phosphate dehydrogenase (NAD), EC 1.2.1.12, 1.2.1.59
   Glyceraldehyde 3-phosphate + NAD+ + Phosphate ⇌ 3-Phospho-D-glyceroyl phosphate + H+ + NADH  (cytosol)

383. acylphosphatase, EC 3.6.1.7
   3-Phospho-D-glyceroyl phosphate + H2O → 3-Phospho-D-glycerate + H+ + Phosphate  (cytosol)

384. phosphoglycerate dehydrogenase
   3-Phospho-D-glycerate + NAD+ ⇌ 3-Phosphohydroxypyruvate + H+ + NADH  (cytosol)

385. phosphoglycerate mutase, EC 5.4.2.1, 5.4.2.11, 5.4.2.12
   3-Phospho-D-glycerate ⇌ D-Glycerate 2-phosphate  (cytosol)

386. phosphoglycerate dehydrogenase, EC 1.1.1.95
   3-Phospho-D-glycerate + NAD+ → 3-Phosphohydroxypyruvate + H+ + NADH  (cytosol)

387. phosphoglycerate kinase, EC 2.7.2.3
   3-Phospho-D-glyceroyl phosphate + ADP C10H12N5O10P2 ⇌ 3-Phospho-D-glycerate + ATP C10H12N5O13P3  (cytosol)

388. transaldolase
   Glyceraldehyde 3-phosphate + Sedoheptulose 7-phosphate ⇌ D-Erythrose 4-phosphate + D-Fructose 6-phosphate  (cytosol)

389. Erythrose 4-phosphate dehydrogenase, EC 1.2.1.72
   D-Erythrose 4-phosphate + H2O + NAD+ ⇌ 4-Phospho-D-erythronate + 2 H+ + NADH  (cytosol)

390. Erythronate 4-phosphate (4per) dehydrogenase, EC 1.1.1.290
   4-Phospho-D-erythronate + NAD+ ⇌ H+ + NADH + 2-Oxo-3-hydroxy-4-phosphobutanoate  (cytosol)

391. transketolase, EC 2.2.1.1
   D-Erythrose 4-phosphate + xu5p-D ⇌ D-Fructose 6-phosphate + Glyceraldehyde 3-phosphate  (cytosol)

392. mannose-6-phosphate isomerase, EC 5.3.1.8
   D-Mannose 6-phosphate ⇌ D-Fructose 6-phosphate  (cytosol)

393. phosphofructokinase, EC 2.7.1.11
   ATP C10H12N5O13P3 + D-Fructose 6-phosphate → ADP C10H12N5O10P2 + D-Fructose 1,6-bisphosphate + H+  (cytosol)

394. fructose-bisphosphatase, EC 3.1.3.11
   D-Fructose 1,6-bisphosphate + H2O → D-Fructose 6-phosphate + Phosphate  (cytosol)

395. transketolase, EC 2.2.1.1
   Alpha-D-Ribose 5-phosphate + xu5p-D ⇌ Glyceraldehyde 3-phosphate + Sedoheptulose 7-phosphate  (cytosol)

396. sedoheptulose 7-phosphate isomerase, EC 5.3.1.28
   Sedoheptulose 7-phosphate ⇌ D Glycero D manno heptose 7 phosphate  (cytosol)

397. D-glycero-D-manno-heptose 7-phosphate kinase
   ATP C10H12N5O13P3 + D Glycero D manno heptose 7 phosphate → ADP C10H12N5O10P2 + gmh17bp + H+  (cytosol)

398. D-glycero-D-manno-heptose 1,7-bisphosphate phosphatase
   gmh17bp + H2O → gmh1p + Phosphate  (cytosol)

399. D-glycero-D-manno-hepose 1-phosphate adenyltransferase, EC 2.7.7.70
   ATP C10H12N5O13P3 + gmh1p + H+ → adphep-D,D + Diphosphate  (cytosol)

400. ADP-D-glycero-D-manno-heptose epimerase, EC 5.1.3.20
   adphep-D,D → adphep-L,D  (cytosol)

401. 3-deoxy-D-arabino-heptulosonate 7-phosphate synthetase
   D-Erythrose 4-phosphate + H2O + Phosphoenolpyruvate → 2-Dehydro-3-deoxy-D-arabino-heptonate 7-phosphate + Phosphate  (cytosol)

402. 3-dehydroquinate synthase, EC 4.2.3.4
   2-Dehydro-3-deoxy-D-arabino-heptonate 7-phosphate → 3-Dehydroquinate + Phosphate  (cytosol)

403. 3-dehydroquinate dehydratase
   3-Dehydroquinate ⇌ 3-Dehydroshikimate + H2O  (cytosol)

404. shikimate dehydrogenase
   3-Dehydroshikimate + H+ + NADPH ⇌ NADP+ + Shikimate  (cytosol)

405. shikimate kinase, EC 2.7.1.71
   ATP C10H12N5O13P3 + Shikimate → ADP C10H12N5O10P2 + H+ + Shikimate 5-phosphate  (cytosol)

406. 3-phosphoshikimate 1-carboxyvinyltransferase, EC 2.5.1.19
   Phosphoenolpyruvate + Shikimate 5-phosphate ⇌ 5-O-(1-Carboxyvinyl)-3-phosphoshikimate + Phosphate  (cytosol)

407. chorismate synthase, EC 4.2.3.5
   5-O-(1-Carboxyvinyl)-3-phosphoshikimate → Chorismate + Phosphate  (cytosol)

408. 4-amino-4-deoxychorismate synthase, EC 2.6.1.85
   Chorismate + gln-L → 4-amino-4-deoxychorismate + glu-L  (cytosol)

409. 4-aminobenzoate synthase, EC 4.1.3.38
   4-amino-4-deoxychorismate → 4-Aminobenzoate + H+ + Pyruvate  (cytosol)

410. dihydropteroate synthase
   2 Amino 4 hydroxy 6 hydroxymethyl 7 8 dihydropteridine diphosphate + 4-Aminobenzoate → Dihydropteroate + Diphosphate  (cytosol)

411. 2,3-Diaminopropionate ammonia-lyase, EC 4.3.1.15
   23dap + H2O ⇌ 2 Ammonium + Pyruvate  (cytosol)

412. dihydrodipicolinate synthase
   L-Aspartate 4-semialdehyde + Pyruvate → 2,3-Dihydrodipicolinate + 2 H2O + H+  (cytosol)

413. dihydrodipicolinate reductase (NADPH), EC 1.3.1.26
   2,3-Dihydrodipicolinate + H+ + NADPH → NADP+ + 2,3,4,5-Tetrahydrodipicolinate  (cytosol)

414. tetrahydropicolinate succinylase, EC 2.3.1.117
   H2O + Succinyl-CoA + 2,3,4,5-Tetrahydrodipicolinate → CoA + N-Succinyl-2-L-amino-6-oxoheptanedioate  (cytosol)

415. pyruvate reversible transport via proton symport
   H+ [extracellular space] + Pyruvate [extracellular space] ⇌ H+ [cytosol] + Pyruvate [cytosol]

416. acetolactate synthase (Also catalyzes ACHBS), EC 2.2.1.6
   H+ + 2 Pyruvate → (S)-2-Acetolactate + CO2  (cytosol)

417. ketol-acid reductoisomerase (2,3-dihydroxy-3-methylbutanoate), EC 1.1.1.383, 1.1.1.86
   (R)-2,3-Dihydroxy-3-methylbutanoate + NADP+ ⇌ (S)-2-Acetolactate + H+ + NADPH  (cytosol)

418. L-glutamate transport in/out via proton symporter
   glu-L [extracellular space] + H+ [extracellular space] ⇌ glu-L [cytosol] + H+ [cytosol]

419. tyrosine transaminase, EC 2.6.1.1, 2.6.1.5, 2.6.1.57
   2-Oxoglutarate + tyr-L ⇌ 3-(4-Hydroxyphenyl)pyruvate + glu-L  (cytosol)

420. leucine transaminase (irreversible), EC 2.6.1.42, 2.6.1.6, 2.6.1.67
   4-Methyl-2-oxopentanoate + glu-L → 2-Oxoglutarate + leu-L  (cytosol)

421. valine transaminase, EC 2.6.1.42, 2.6.1.6
   2-Oxoglutarate + val-L ⇌ 3-Methyl-2-oxobutanoate + glu-L  (cytosol)

422. 2-oxoisovalerate dehydrogenase (acylating; 3-methyl-2-oxobutanoate), EC 1.2.1.25
   3-Methyl-2-oxobutanoate + CoA + NAD+ → CO2 + Isobutyryl-CoA + NADH  (cytosol)

423. acyl-CoA dehydrogenase (isobutyryl-CoA)
   2 Isobutyryl-CoA + O2 → 2 2-Methylprop-2-enoyl-CoA + 2 H2O  (cytosol)

424. Leucyl-tRNA synthetase, EC 6.1.1.4
   ATP C10H12N5O13P3 + leu-L + TRNA(Leu) → AMP + L-Leucyl-tRNA(Leu) + Diphosphate  (cytosol)

425. anthranilate synthase
   Chorismate + gln-L → Anthranilate + glu-L + H+ + Pyruvate  (cytosol)

426. chorismate mutase, EC 5.4.99.5
   Chorismate → Prephenate  (cytosol)

427. prephenate dehydrogenase, EC 1.3.1.12
   NAD+ + Prephenate → 3-(4-Hydroxyphenyl)pyruvate + CO2 + NADH  (cytosol)

428. prephenate dehydratase, EC 4.2.1.51, 4.2.1.91
   H+ + Prephenate → CO2 + H2O + Phenylpyruvate  (cytosol)

429. chorismate pyruvate lyase, EC 4.1.3.40
   Chorismate → 4-Hydroxybenzoate + Pyruvate  (cytosol)

430. 4-hydroxybenzoyl-CoA thioesterase
   4hbcoa + H2O ⇌ 4-Hydroxybenzoate + CoA + H+  (cytosol)

431. 4-hydroxybenzoate 3-monooxygenase
   4-Hydroxybenzoate + H+ + NADPH + O2 → 3,4-Dihydroxybenzoate + H2O + NADP+  (cytosol)

432. protocatechuate 4,5-oxidoreductase
   3,4-Dihydroxybenzoate + O2 ⇌ 4chms + H+  (cytosol)

433. 4-carboxy-2-hydroxymuconate-6-semialdehyde dehydrogenase
   4chms + H2O + NADP+ ⇌ 4chccm + 2 H+ + NADPH  (cytosol)

434. 4-Carboxy-4-hydroxy-2-oxoadipate hydrolase
   4chccm + H2O ⇌ 4choa  (cytosol)

435. Tryptophanyl-tRNA synthetase, EC 6.1.1.2
   ATP C10H12N5O13P3 + TRNA(Trp) + trp-L → AMP + Diphosphate + L-Tryptophanyl-tRNA(Trp)  (cytosol)

436. ATP phosphoribosyltransferase, EC 2.4.2.17
   ATP C10H12N5O13P3 + 5-Phospho-alpha-D-ribose 1-diphosphate → Diphosphate + 1-(5-Phosphoribosyl)-ATP  (cytosol)

437. phosphoribosyl-ATP pyrophosphatase, EC 3.6.1.31
   H2O + 1-(5-Phosphoribosyl)-ATP → H+ + Diphosphate + 1-(5-Phosphoribosyl)-AMP  (cytosol)

438. phosphoribosyl-AMP cyclohydrolase, EC 3.5.4.19
   H2O + H+ + 1-(5-Phosphoribosyl)-AMP → 1-(5-Phosphoribosyl)-5-[(5-phosphoribosylamino)methylideneamino]imidazole-4-carboxamide  (cytosol)

439. 1-(5-phosphoribosyl)-5-[(5-phosphoribosylamino)methylideneamino)imidazole-4-carboxamide isomerase, EC 5.3.1.16
   1-(5-Phosphoribosyl)-5-[(5-phosphoribosylamino)methylideneamino]imidazole-4-carboxamide ⇌ 5-[(5-phospho-1-deoxyribulos-1-ylamino)methylideneamino]-1-(5-phosphoribosyl)imidazole-4-carboxamide  (cytosol)

440. Imidazole-glycerol-3-phosphate synthase, EC 2.4.2.-, 4.1.3.-, 4.3.2.
   gln-L + 5-[(5-phospho-1-deoxyribulos-1-ylamino)methylideneamino]-1-(5-phosphoribosyl)imidazole-4-carboxamide → 5-Amino-1-(5-Phospho-D-ribosyl)imidazole-4-carboxamide + D-erythro-1-(Imidazol-4-yl)glycerol 3-phosphate + glu-L + 2 H+  (cytosol)

441. imidazoleglycerol-phosphate dehydratase, EC 4.2.1.19
   D-erythro-1-(Imidazol-4-yl)glycerol 3-phosphate + H+ → H2O + 3-(Imidazol-4-yl)-2-oxopropyl phosphate  (cytosol)

442. nicotinic acid mononucleotide pyrophosphorylase, EC 6.3.4.21
   ATP C10H12N5O13P3 + H2O + Nicotinate + 5-Phospho-alpha-D-ribose 1-diphosphate → ADP C10H12N5O10P2 + Nicotinate D-ribonucleotide + Phosphate + Diphosphate  (cytosol)

443. phosphoribosylpyrophosphate synthetase, EC 2.7.6.1
   ATP C10H12N5O13P3 + Alpha-D-Ribose 5-phosphate ⇌ AMP + H+ + 5-Phospho-alpha-D-ribose 1-diphosphate  (cytosol)

444. uracil phosphoribosyltransferase, EC 2.4.2.9
   5-Phospho-alpha-D-ribose 1-diphosphate + Uracil → Diphosphate + UMP  (cytosol)

445. glutamine phosphoribosyldiphosphate amidotransferase, EC 2.4.2.14
   gln-L + H2O + 5-Phospho-alpha-D-ribose 1-diphosphate → glu-L + Diphosphate + 5-Phospho-beta-D-ribosylamine  (cytosol)

446. L-Lactate dehydrogenase (ubiquinone)
   lac-L + ubq8 → Pyruvate + ubq8h2  (cytosol)

447. L-aspartate oxidase, EC 1.4.3.16
   asp-L + O2 → Hydrogen peroxide + H+ + Iminoaspartate  (cytosol)

448. aspartate carbamoyltransferase, EC 2.1.3.2
   asp-L + Carbamoyl phosphate → N-Carbamoyl-L-aspartate + H+ + Phosphate  (cytosol)

449. dihydroorotase, EC 3.5.2.3
   (S)-Dihydroorotate + H2O ⇌ N-Carbamoyl-L-aspartate + H+  (cytosol)

450. adenylosuccinate synthetase, EC 6.3.4.4
   asp-L + GTP C10H12N5O14P3 + IMP → N6-(1,2-Dicarboxyethyl)-AMP + GDP C10H12N5O11P2 + 2 H+ + Phosphate  (cytosol)

451. Asparaginyl-tRNA synthetase, EC 6.1.1.22
   asn-L + ATP C10H12N5O13P3 + TRNA Asn C10H17O10PR2 → AMP + L-Asparaginyl-tRNA(Asn) + Diphosphate  (cytosol)

452. Glutaminyl-tRNA synthetase, EC 6.1.1.18
   ATP C10H12N5O13P3 + gln-L + TRNA(Gln) → AMP + L-Glutaminyl-tRNA(Gln) + Diphosphate  (cytosol)

453. carbamoyl-phosphate synthase (glutamine-hydrolysing), EC 6.3.5.5
   2 ATP C10H12N5O13P3 + gln-L + H2O + Bicarbonate → 2 ADP C10H12N5O10P2 + Carbamoyl phosphate + glu-L + 2 H+ + Phosphate  (cytosol)

454. glutaminase, EC 1.4.1.13, 1.4.7.1, 3.5.1.2
   gln-L + H2O → glu-L + Ammonium  (cytosol)

455. CTP synthase (glutamine), EC 6.3.4.2
   ATP C10H12N5O13P3 + gln-L + H2O + UTP C9H11N2O15P3 → ADP C10H12N5O10P2 + CTP C9H12N3O14P3 + glu-L + 2 H+ + Phosphate  (cytosol)

456. hydroxymethylpyrimidine kinase (CTP)
   4-Amino-5-hydroxymethyl-2-methylpyrimidine + CTP C9H12N3O14P3 → 4-Amino-2-methyl-5-phosphomethylpyrimidine + CDP C9H12N3O11P2 + H+  (cytosol)

457. GMP synthase (glutamine-hydrolysing), EC 6.3.5.2
   ATP C10H12N5O13P3 + gln-L + H2O + Xanthosine 5'-phosphate → AMP + glu-L + GMP + 2 H+ + Diphosphate  (cytosol)

458. adenosylcobyric acid synthase
   Adenosyl cobyrinate diamide + 4 ATP C10H12N5O13P3 + 4 gln-L + 4 H2O → Adenosyl-cobyric acid + 4 ADP C10H12N5O10P2 + 4 glu-L + 4 H+ + 4 Phosphate  (cytosol)

459. adenosylcobinamide-phosphate synthase
   1ap2ol + Adenosyl-cobyric acid → adcoba + H2O  (cytosol)

460. Cobinamide adenyltransferase, EC 2.5.1.17
   ATP C10H12N5O13P3 + Cobinamide + H2O ⇌ adcoba + Phosphate + Diphosphate  (cytosol)

461. Adenosyl cobinamide kinase
   adcoba + ATP C10H12N5O13P3 → adcobap + ADP C10H12N5O10P2 + H+  (cytosol)

462. Adenosyl cobainamide GTP transferase, EC 2.7.7.62
   adcobap + GTP C10H12N5O14P3 + H+ → adgcoba + Diphosphate  (cytosol)

463. adenosylcobinamide-phosphate synthase, EC 6.3.1.10
   1ap2olp + Adenosyl-cobyric acid + ATP C10H12N5O13P3 → adcobap + ADP C10H12N5O10P2 + H+ + Phosphate  (cytosol)

464. Cob(II)yrinate a,c-diamide synthase (glutamine-hydrolysing)
   4 ATP C10H12N5O13P3 + 2 cobrnt + 4 gln-L + 2 H2O → 4 ADP C10H12N5O10P2 + 2 Cob(II)yrinate a,c diamide + 4 glu-L + 2 H+ + 2 Diphosphate  (cytosol)

465. cob(II)yrinic acid a,c-diamide reductase
   2 Cob(II)yrinate a,c diamide + NADH → 2 Cob(I)yrinate a,c diamide + H+ + NAD+  (cytosol)

466. cob(I)yrinic acid a,c-diamide adenosyltransferase, EC 2.5.1.17
   ATP C10H12N5O13P3 + Cob(I)yrinate a,c diamide + H+ → Adenosyl cobyrinate diamide + Inorganic triphosphate  (cytosol)

467. phosphoserine phosphatase (L-serine), EC 3.1.3.3
   H2O + pser-L → Phosphate + ser-L  (cytosol)

468. L-serine deaminase, EC 4.3.1.15, 4.3.1.17, 4.3.1.19
   ser-L → Ammonium + Pyruvate  (cytosol)

469. Seryl-tRNA synthetase, EC 6.1.1.11
   ATP C10H12N5O13P3 + ser-L + TRNA(Ser) → AMP + Diphosphate + L-Seryl-tRNA(Ser)  (cytosol)

470. CDPdiacylglycerol-serine O-phosphatidyltransferase
   cdpdag + ser-L → CMP + H+ + ps  (cytosol)

471. Phosphatidylserine syntase (Ecoli)
   0.02 CDPdiacylglycerol (E coli) + ser-L ⇌ CMP + H+ + 0.02 Phosphatidylserine (Ecoli)  (cytosol)

472. Phosphatidylserine decarboxylase (Ecoli), EC 4.1.1.65
   H+ + 0.02 Phosphatidylserine (Ecoli) → CO2 + 0.02 Phosphatidylethanolamine (ecoli)  (cytosol)

473. ethanolamine phosphotransferase, EC 2.7.8.1
   CMP + H+ + 0.02 Phosphatidylethanolamine (ecoli) ⇌ 0.02 1,2-Diacylglycerol (E.coli) + CDPethanolamine  (cytosol)

474. Diacylglycerol kinase
   0.02 1,2-Diacylglycerol (E.coli) + ATP C10H12N5O13P3 → ADP C10H12N5O10P2 + H+ + 0.02 Phosphatidate (E.coli)  (cytosol)

475. NAD-dependent threonine 4-phosphate dehydrogenase
   NAD+ + O-Phospho-4-hydroxy-L-threonine → amopbut-L + H+ + NADH  (cytosol)

476. glucose 6-phosphate dehydrogenase
   D-Glucose 6-phosphate + NADP+ → 6-phospho-D-glucono-1,5-lactone + H+ + NADPH  (cytosol)

477. glucose 6-phosphate dehydrogenase
   D-Glucose 6-phosphate + NADP+ ⇌ 6-phospho-D-glucono-1,5-lactone + H+ + NADPH  (cytosol)

478. Pyridoxine 5'-phosphate oxidase (anaerboic
   NAD+ + Pyridoxine 5'-phosphate ⇌ H+ + NADH + Pyridoxal 5'-phosphate  (cytosol)

479. thiazole phosphate synthesis
   ATP C10H12N5O13P3 + cys-L + 1-deoxy-D-xylulose 5-phosphate + tyr-L → 4-Hydroxy-benzyl alcohol + 4-Methyl-5-(2-phosphoethyl)-thiazole + ala-L + AMP + CO2 + H2O + H+ + Diphosphate  (cytosol)

480. alanine racemase (irreversible)
   ala-L → ala-D  (cytosol)

481. D-Amino acid dehydrogenase, EC 1.4.99.1
   ala-D + FAD + H2O → FADH2 + Ammonium + Pyruvate  (cytosol)

482. D-alanine-D-alanine ligase (reversible)
   2 ala-D + ATP C10H12N5O13P3 ⇌ ADP C10H12N5O10P2 + D-Alanyl-D-alanine + H+ + Phosphate  (cytosol)

483. Alanyl-tRNA synthetase, EC 6.1.1.7
   ala-L + ATP C10H12N5O13P3 + TRNA(Ala) → L-Alanyl-tRNA(Ala) + AMP + Diphosphate  (cytosol)

484. L-alanine dehydrogenase, EC 1.4.1.1
   ala-L + H2O + NAD+ → H+ + NADH + Ammonium + Pyruvate  (cytosol)

485. biotin synthase (ala-L producing)
   cys-L + Dethiobiotin ⇌ ala-L + Biotin + 2 H+  (cytosol)

486. biotin-[acetyl-CoA-carboxylase] ligase, EC 6.2.1.11, 6.3.4.10, 6.3.4.11
   ATP C10H12N5O13P3 + Biotin + H+ → Biotinyl 5 AMP + Diphosphate  (cytosol)

487. lactaldehyde dehydrogenase
   H2O + lald-L + NAD+ ⇌ 2 H+ + lac-L + NADH  (cytosol)

488. L-lactate reversible transport via proton symport
   H+ [extracellular space] + lac-L [extracellular space] ⇌ H+ [cytosol] + lac-L [cytosol]

489. L-Lactate dehydrogenase (menaquinone)
   lac-L + Menaquinone 8 → Menaquinol 8 + Pyruvate  (cytosol)

490. glycerol-3-phosphate dehydrogenase (menaquinone 7)
   Glycerol 3-phosphate + Menaquinone 7 → Dihydroxyacetone phosphate + Menaquinol 7  (cytosol)

491. UDP-3-0-acyl N-acetylglucosamine deacetylase, EC 3.5.1.108
   H2O + UDP-3-O-(3-hydroxytetradecanoyl)-N-acetylglucosamine → Acetate + UDP-3-O-(3-hydroxytetradecanoyl)-D-glucosamine  (cytosol)

492. UDP-N-acetylglucosamine 2-epimerase, EC 5.1.3.14
   UDP-N-acetyl-D-glucosamine ⇌ UDP-N-acetyl-D-mannosamine  (cytosol)

493. UDP-N-acetyl-D-mannosamine oxidoreductase, EC 1.1.1.336
   H2O + 2 NAD+ + UDP-N-acetyl-D-mannosamine → 3 H+ + 2 NADH + UDP-N-acetyl-D-mannosaminouronate  (cytosol)

494. glutaryl-CoA dehydrogenase
   Glutaryl-CoA mitochondria + NADP+ → Crotonoyl-CoA + CO2 + NADPH  (cytosol)

495. threonine aldolase, EC 4.1.2.48, 4.1.2.5
   thr-L ⇌ Acetaldehyde + Glycine  (cytosol)

496. acetaldehyde dehydrogenase (acetylating)
   Acetaldehyde + CoA + NAD+ → Acetyl-CoA + H+ + NADH  (cytosol)

497. alcohol dehydrogenase (ethanol: NAD), EC 1.1.1.1, 1.1.1.71
   Ethanol + NAD+ ⇌ Acetaldehyde + H+ + NADH  (cytosol)

498. 5,10-methylenetetrahydrofolate reductase (NADH), EC 1.5.1.20
   2 H+ + 5,10-Methylenetetrahydrofolate + NADH → 5-Methyltetrahydrofolate + NAD+  (cytosol)

499. methylenetetrahydrofolate dehydrogenase (NADP), EC 1.5.1.5
   5,10-Methylenetetrahydrofolate + NADP+ ⇌ 5,10-Methenyltetrahydrofolate + NADPH  (cytosol)

500. methenyltetrahydrofolate cyclohydrolase, EC 1.5.1.15, 3.5.4.9
   H2O + 5,10-Methenyltetrahydrofolate ⇌ 10-Formyltetrahydrofolate + H+  (cytosol)

501. formyltetrahydrofolate deformylase, EC 3.5.1.10
   10-Formyltetrahydrofolate + H2O → Formate + H+ + 5,6,7,8-Tetrahydrofolate  (cytosol)

502. IMP dehydrogenase, EC 1.1.1.205
   H2O + IMP + NAD+ → H+ + NADH + Xanthosine 5'-phosphate  (cytosol)

503. NADH dehydrogenase (menaquinone-8 & 2 protons), EC 1.6.5.3
   3 H+ [cytosol] + Menaquinone 8 [cytosol] + NADH [cytosol] → 2 H+ [extracellular space] + Menaquinol 8 [cytosol] + NAD+ [cytosol]

504. dihydroorotic acid (menaquinone-8)
   (S)-Dihydroorotate + Menaquinone 8 → Menaquinol 8 + Orotate  (cytosol)

505. Glycolate oxidase
   2-Demethylmenaquinone 8 + Glycolate → 2-Demethylmenaquinol 8 + Glyoxylate  (cytosol)

506. glycolate transport via proton symport, reversible
   Glycolate [extracellular space] + H+ [extracellular space] ⇌ Glycolate [cytosol] + H+ [cytosol]

507. propionate transport in/out via proton symport
   H+ [extracellular space] + Propionate (n-C3:0) [extracellular space] ⇌ H+ [cytosol] + Propionate (n-C3:0) [cytosol]